One subsystem of AGORA 1.03 Streptococcus intermedius JTH08, a genome-scale metabolic model of Streptococcus intermedius JTH08: 21 reactions and 21 genes.

1. Methyltransferase
   5 Methyltetrahydropteroyltri L glutamate + S-Adenosyl-L-homocysteine + H+ <=> S-Adenosyl-L-methionine + Tetrahydropteroyltri L glutamate  (cytosol)
   Genes: g.27005.CDS.632 or g.27005.CDS.909

2. Adenosylhomocysteinase
   S-Adenosyl-L-homocysteine + H2O <=> Adenosine + L-homocysteine  (cytosol)
   Genes: g.27005.CDS.1045

3. Cystathionine Beta-Synthase, EC 4.2.1.22
   L-homocysteine + L-serine => L-cystathionine + H2O  (cytosol)

4. Cystathionine G-Lyase, EC 4.4.1.1
   L-cystathionine + H2O => 2-Oxobutanoate + L-cysteine + Ammonium  (cytosol)

5. O-succinylhomoserine lyase (elimination), reversible, EC 2.5.1.48, 4.2.99.9, 4.3.1
   H2O + O-Succinyl-L-homoserine <=> 2-Oxobutanoate + H+ + Ammonium + Succinate  (cytosol)
   Genes: g.27005.CDS.506 or g.27005.CDS.504

6. O-succinylhomoserine lyase reversible
   L-cysteine + O-Succinyl-L-homoserine <=> L-cystathionine + H+ + Succinate  (cytosol)
   Genes: 591365.3.peg.469 or 591365.3.peg.470

7. cystathionine b-lyase, EC 4.4.1.8
   L-cystathionine + H2O => L-homocysteine + Ammonium + pyruvate  (cytosol)
   Genes: 591365.3.peg.1059 or 591365.3.peg.1190

8. 5 methyltetrahydropteroyltriglutamate homocysteine S methyltransferase
   5 Methyltetrahydropteroyltri L glutamate + L-homocysteine => L-methionine + Tetrahydropteroyltri L glutamate  (cytosol)
   Genes: 591365.3.peg.258

9. Methionine Adenosyltransferase, EC 2.5.1.6
   ATP + H2O + L-methionine => S-Adenosyl-L-methionine + phosphate + Diphosphate  (cytosol)
   Genes: g.27005.CDS.1720

10. Cysteine Desulfhydrase, EC 4.4.1.1, 4.4.1.28, 4.4.1.8
   L-cysteine + H2O => Hydrogen sulfide + Ammonium + pyruvate  (cytosol)
   Genes: g.27005.CDS.1632 or g.27005.CDS.1233

11. cysteine synthase, EC 2.5.1.47, 2.5.1.65
   O-Acetyl-L-serine + Hydrogen sulfide => acetate + L-cysteine + H+  (cytosol)
   Genes: 591365.3.peg.426

12. cysteine synthase (Thiosulfate)
   O-Acetyl-L-serine + Reduced thioredoxin + thiosulfate(2-) <=> acetate + L-cysteine + H+ + Sulfite + Oxidized thioredoxin  (cytosol)
   Genes: 591365.3.peg.426

13. O-Acetyl-L-homoserine succinate-lyase (adding cysteine), EC 2.5.1.48
   O-Acetyl-L-homoserine + L-cysteine => acetate + L-cystathionine + H+  (cytosol)
   Genes: 591365.3.peg.469 or 591365.3.peg.470

14. O-succinylhomoserine lyase (H2S), irreversible, EC 2.5.1.-, 2.5.1.48
   Hydrogen sulfide + O-Succinyl-L-homoserine => H+ + L-homocysteine + Succinate  (cytosol)
   Genes: 591365.3.peg.469 or 591365.3.peg.470

15. S-adenosylhomocysteine nucleosidase reversible, EC 3.2.2.9
   S-Adenosyl-L-homocysteine + H2O <=> Adenine + S-Ribosyl-L-homocysteine  (cytosol)
   Genes: g.27005.CDS.26 and g.27005.CDS.26

16. ribosylhomocysteinase
   H2O + S-Ribosyl-L-homocysteine => L-homocysteine + D-ribose  (cytosol)

17. S-ribosylhomocysteine cleavage enzyme, EC 4.4.1.21
   S-Ribosyl-L-homocysteine => 4,5-dihydroxy-2,3-pentanedione + L-homocysteine  (cytosol)
   Genes: g.27005.CDS.854

18. homoserine O-succinyltransferase, EC 2.3.1.46
   L-homoserine + Succinyl-CoA => CoA + O-Succinyl-L-homoserine  (cytosol)
   Genes: g.27005.CDS.1597

19. 3-Mercaptolactate:NAD+ Oxidoreductase
   3-Mercaptolactate + NAD+ <=> H+ + 3-mercaptopyruvate + NADH  (cytosol)
   Genes: g.27005.CDS.960

20. Serine acetyltransferase (EC 2.3.1.30)
   Acetyl-CoA + L-serine => O-Acetyl-L-serine + CoA  (cytosol)
   Genes: 591365.3.peg.1529

21. L-Serine Ammonia-Lyase Ec:4.3.1.17
   L-serine => Ammonium + pyruvate  (cytosol)
   Genes: g.27005.CDS.1023 and g.27005.CDS.1363

Genes: g.27005.CDS.632, g.27005.CDS.909, g.27005.CDS.1045, g.27005.CDS.26, g.27005.CDS.1632, g.27005.CDS.1233, 591365.3.peg.426, 591365.3.peg.1059, 591365.3.peg.1190, g.27005.CDS.1597, g.27005.CDS.960, g.27005.CDS.1720, 591365.3.peg.469, 591365.3.peg.470, 591365.3.peg.258, g.27005.CDS.854, 591365.3.peg.1529, g.27005.CDS.506, g.27005.CDS.504, g.27005.CDS.1023, g.27005.CDS.1363

Subsystem: Methionine and cysteine metabolism